Biosynthesis of amino acids - Acetilactobacillus jinshanensis
KEGG pathway lji01230
Organism: Acetilactobacillus jinshanensis (Prokaryotes > Bacteria > Bacilli > Acetilactobacillus)
The steps and any description are KEGG's general ones. This genome's genes are matched to them by orthology.
Class: Pathway map

Lysine biosynthesis, acetyl-DAP pathway, aspartate => lysine (module M00525, complete in this genome)
Step 1: L-Aspartate => 4-Phospho-L-aspartate. ATP + L-Aspartate <=> ADP + 4-Phospho-L-aspartate (R00480, EC 2.7.2.4). Catalysed by aspartate kinase: ELX58_03180.
Step 2: 4-Phospho-L-aspartate => L-Aspartate 4-semialdehyde. L-Aspartate 4-semialdehyde + Orthophosphate + NADP+ <=> 4-Phospho-L-aspartate + NADPH + H+ (R02291, EC 1.2.1.11). Catalysed by aspartate-semialdehyde dehydrogenase: ELX58_03185.
Step 3: L-Aspartate 4-semialdehyde => (2S,4S)-4-Hydroxy-2,3,4,5-tetrahydrodipicolinate. L-Aspartate 4-semialdehyde + Pyruvate <=> (2S,4S)-4-Hydroxy-2,3,4,5-tetrahydrodipicolinate + H2O (R10147, EC 4.3.3.7). Catalysed by 4-hydroxy-tetrahydrodipicolinate synthase: dapA (ELX58_03195).
Step 4: (2S,4S)-4-Hydroxy-2,3,4,5-tetrahydrodipicolinate => 2,3,4,5-Tetrahydrodipicolinate. 2,3,4,5-Tetrahydrodipicolinate + NAD+ + H2O <=> (2S,4S)-4-Hydroxy-2,3,4,5-tetrahydrodipicolinate + NADH + H+ (R04198, EC 1.17.1.8). Catalysed by 4-hydroxy-tetrahydrodipicolinate reductase: ELX58_03190. Alternatively: 2,3,4,5-Tetrahydrodipicolinate + NADP+ + H2O <=> (2S,4S)-4-Hydroxy-2,3,4,5-tetrahydrodipicolinate + NADPH + H+ (R04199, EC 1.17.1.8). Catalysed by 4-hydroxy-tetrahydrodipicolinate reductase: ELX58_03190.
Step 5: 2,3,4,5-Tetrahydrodipicolinate => N-Acetyl-L-2-amino-6-oxopimelate. 2,3,4,5-Tetrahydrodipicolinate + Acetyl-CoA + H2O <=> N-Acetyl-L-2-amino-6-oxopimelate + CoA (R04364, EC 2.3.1.89). Catalysed by tetrahydrodipicolinate N-acetyltransferase: dapD (ELX58_03205).
Step 6: N-Acetyl-L-2-amino-6-oxopimelate => N6-Acetyl-LL-2,6-diaminoheptanedioate. N6-Acetyl-LL-2,6-diaminoheptanedioate + 2-Oxoglutarate <=> N-Acetyl-L-2-amino-6-oxopimelate + L-Glutamate (R04467, EC 2.6.1.-). Catalysed by aminotransferase: ELX58_02445, ELX58_03170, ELX58_04020, ELX58_04930, ELX58_06075, ELX58_06080.
Step 7: N6-Acetyl-LL-2,6-diaminoheptanedioate => LL-2,6-Diaminoheptanedioate. N6-Acetyl-LL-2,6-diaminoheptanedioate + H2O <=> Acetate + LL-2,6-Diaminoheptanedioate (R02733, EC 3.5.1.47). Catalysed by N-acetyldiaminopimelate deacetylase: ELX58_03200.
Step 8: LL-2,6-Diaminoheptanedioate <=> meso-2,6-Diaminoheptanedioate (R02735, EC 5.1.1.7). Catalysed by diaminopimelate epimerase: ELX58_03175.
Step 9: meso-2,6-Diaminoheptanedioate => L-Lysine. meso-2,6-Diaminoheptanedioate <=> L-Lysine + CO2 (R00451, EC 4.1.1.20). Catalysed by diaminopimelate decarboxylase: lysA (ELX58_03210).

Glycolysis, core module involving three-carbon compounds (module M00002, complete in this genome)
Step 1: Glycerone phosphate <=> D-Glyceraldehyde 3-phosphate. D-Glyceraldehyde 3-phosphate <=> Glycerone phosphate (R01015, EC 5.3.1.1). Catalysed by triosephosphate isomerase (TIM): ELX58_06755.
Step 2: D-Glyceraldehyde 3-phosphate <=> 3-Phospho-D-glyceroyl phosphate. D-Glyceraldehyde 3-phosphate + Orthophosphate + NAD+ <=> 3-Phospho-D-glyceroyl phosphate + NADH + H+ (R01061, EC 1.2.1.12). Catalysed by glyceraldehyde 3-phosphate dehydrogenase (phosphorylating): gap (ELX58_06765).
Step 3: 3-Phospho-D-glyceroyl phosphate <=> 3-Phospho-D-glycerate. ATP + 3-Phospho-D-glycerate <=> ADP + 3-Phospho-D-glyceroyl phosphate (R01512, EC 2.7.2.3). Catalysed by phosphoglycerate kinase: ELX58_06760.
Step 4: 3-Phospho-D-glycerate <=> 2-Phospho-D-glycerate. 2-Phospho-D-glycerate <=> 3-Phospho-D-glycerate (R01518, EC 5.4.2.11). Catalysed by 2,3-bisphosphoglycerate-dependent phosphoglycerate mutase: ELX58_00655, ELX58_07080.
Step 5: 2-Phospho-D-glycerate <=> Phosphoenolpyruvate. 2-Phospho-D-glycerate <=> Phosphoenolpyruvate + H2O (R00658, EC 4.2.1.11). Catalysed by enolase 1/2/3: ELX58_03840.
Step 6: Phosphoenolpyruvate => Pyruvate. ATP + Pyruvate <=> ADP + Phosphoenolpyruvate (R00200, EC 2.7.1.40). Catalysed by pyruvate kinase: pyk (ELX58_02295), pyk (ELX58_06015).

Shikimate pathway, phosphoenolpyruvate + erythrose-4P => chorismate (module M00022, partly present)
Step 1: Phosphoenolpyruvate + D-Erythrose 4-phosphate => 2-Dehydro-3-deoxy-D-arabino-heptonate 7-phosphate. Phosphoenolpyruvate + D-Erythrose 4-phosphate + H2O <=> 2-Dehydro-3-deoxy-D-arabino-heptonate 7-phosphate + Orthophosphate (R01826, EC 2.5.1.54). Catalysed by 3-deoxy-7-phosphoheptulonate synthase: aroF (ELX58_03990).
Step 2: 2-Dehydro-3-deoxy-D-arabino-heptonate 7-phosphate => 3-Dehydroquinate. 2-Dehydro-3-deoxy-D-arabino-heptonate 7-phosphate <=> 3-Dehydroquinate + Orthophosphate (R03083, EC 4.2.3.4). Catalysed by 3-dehydroquinate synthase: aroB (ELX58_03995).
Step 3: 3-Dehydroquinate => 3-Dehydroshikimate. 3-Dehydroquinate <=> 3-Dehydroshikimate + H2O (R03084, EC 4.2.1.10). Catalysed by 3-dehydroquinate dehydratase I: aroD (ELX58_04000).
Step 4: 3-Dehydroshikimate => Shikimate. Reaction R02413. No gene is listed for this step.
Step 5: Shikimate => Shikimate 3-phosphate. ATP + Shikimate <=> ADP + Shikimate 3-phosphate (R02412, EC 2.7.1.71). Catalysed by shikimate kinase: ELX58_04030.
Step 6: Shikimate 3-phosphate => 5-O-(1-Carboxyvinyl)-3-phosphoshikimate. Phosphoenolpyruvate + Shikimate 3-phosphate <=> Orthophosphate + 5-O-(1-Carboxyvinyl)-3-phosphoshikimate (R03460, EC 2.5.1.19). Catalysed by 3-phosphoshikimate 1-carboxyvinyltransferase: aroA (ELX58_04015).
Step 7: 5-O-(1-Carboxyvinyl)-3-phosphoshikimate => Chorismate. 5-O-(1-Carboxyvinyl)-3-phosphoshikimate <=> Chorismate + Orthophosphate (R01714, EC 4.2.3.5). Catalysed by chorismate synthase: ELX58_04010.

Cysteine biosynthesis, methionine => cysteine (module M00609, partly present)
Step 1: L-Methionine => S-Adenosyl-L-methionine. Orthophosphate + Diphosphate + S-Adenosyl-L-methionine <=> ATP + L-Methionine + H2O (R00177, EC 2.5.1.6). Catalysed by S-adenosylmethionine synthetase: ELX58_06140.
Step 2: S-Adenosyl-L-methionine => S-Adenosyl-L-homocysteine. Reaction R10404. No gene is listed for this step.
Step 3: S-Adenosyl-L-homocysteine => S-Ribosyl-L-homocysteine. S-Adenosyl-L-homocysteine + H2O <=> S-Ribosyl-L-homocysteine + Adenine (R00194, EC 3.2.2.9). Catalysed by adenosylhomocysteine nucleosidase: ELX58_01800.
Step 4: S-Ribosyl-L-homocysteine => L-Homocysteine. S-Ribosyl-L-homocysteine <=> (S)-4,5-Dihydroxypentane-2,3-dione + L-Homocysteine (R01291, EC 4.4.1.21). Catalysed by S-ribosylhomocysteine lyase: ELX58_04630, ELX58_04635.
Step 5: L-Homocysteine => L-Cystathionine. Reaction R10305. No gene is listed for this step.
Step 6: L-Cystathionine => L-Cysteine. Reaction R01001. No gene is listed for this step.

Tyrosine biosynthesis, chorismate => HPP => tyrosine (module M00025, partly present)
Step 1: Chorismate <=> Prephenate (R01715, EC 5.4.99.5). Catalysed by chorismate mutase: ELX58_07345.
Step 2: Prephenate => 3-(4-Hydroxyphenyl)pyruvate. Prephenate + NAD+ <=> 3-(4-Hydroxyphenyl)pyruvate + CO2 + NADH + H+ (R01728, EC 1.3.1.12). Catalysed by prephenate dehydrogenase: ELX58_04025.
Step 3: 3-(4-Hydroxyphenyl)pyruvate => L-Tyrosine. Reaction R00734. No gene is listed for this step.

Further reactions
* L-Homoserine => O-Phospho-L-homoserine. ATP + L-Homoserine <=> ADP + O-Phospho-L-homoserine (R01771, EC 2.7.1.39). Catalysed by homoserine kinase: ELX58_00735.
* Carbamoyl phosphate + L-Ornithine => L-Citrulline. Carbamoyl phosphate + L-Ornithine <=> Orthophosphate + L-Citrulline (R01398, EC 2.1.3.3). Catalysed by ornithine carbamoyltransferase: argF (ELX58_03555).
* D-Xylulose 5-phosphate <=> D-Ribulose 5-phosphate. D-Ribulose 5-phosphate <=> D-Xylulose 5-phosphate (R01529, EC 5.1.3.1). Catalysed by ribulose-phosphate 3-epimerase: ELX58_05645.
* D-Ribulose 5-phosphate <=> D-Ribose 5-phosphate. D-Ribose 5-phosphate <=> D-Ribulose 5-phosphate (R01056, EC 5.3.1.6). Catalysed by ribose 5-phosphate isomerase A: rpiA (ELX58_07065).
* (S)-1-Pyrroline-5-carboxylate => L-Proline. L-Proline + NADP+ <=> (S)-1-Pyrroline-5-carboxylate + NADPH + H+ (R01251, EC 1.5.1.2). Catalysed by pyrroline-5-carboxylate reductase: proC (ELX58_04975).
* 3-Phospho-D-glycerate <=> 3-Phosphonooxypyruvate. 3-Phospho-D-glycerate + NAD+ <=> 3-Phosphonooxypyruvate + NADH + H+ (R01513, EC 1.1.1.95). Catalysed by D-3-phosphoglycerate dehydrogenase / 2-oxoglutarate reductase: ELX58_00640.
* D-Ribose 5-phosphate => 5-Phospho-alpha-D-ribose 1-diphosphate. ATP + D-Ribose 5-phosphate <=> AMP + 5-Phospho-alpha-D-ribose 1-diphosphate (R01049, EC 2.7.6.1). Catalysed by ribose-phosphate pyrophosphokinase: ELX58_07235.
* L-Aspartate => L-Asparagine. ATP + L-Aspartate + L-Glutamine + H2O <=> AMP + Diphosphate + L-Asparagine + L-Glutamate (R00578, EC 6.3.5.4). Catalysed by asparagine synthase (glutamine-hydrolysing): asnB (ELX58_06100).
* L-Glutamate => L-Glutamine. ATP + L-Glutamate + Ammonia <=> ADP + Orthophosphate + L-Glutamine (R00253, EC 6.3.1.2). Catalysed by glutamine synthetase: glnA (ELX58_03895), glnA (ELX58_05765).
* Glycine <=> L-Serine. 5,10-Methylenetetrahydrofolate + Glycine + H2O <=> Tetrahydrofolate + L-Serine (R00945, EC 2.1.2.1). Catalysed by glycine hydroxymethyltransferase: ELX58_05160.
* (S)-1-Pyrroline-5-carboxylate => L-Proline. L-Proline + NAD+ <=> (S)-1-Pyrroline-5-carboxylate + NADH + H+ (R01248, EC 1.5.1.2). Catalysed by pyrroline-5-carboxylate reductase: proC.

Modules complete in this genome
* Glycolysis, core module involving three-carbon compounds (M00002)
* PRPP biosynthesis, ribose-5P => PRPP (M00005)
* Lysine biosynthesis, acetyl-DAP pathway, aspartate => lysine (M00525)
